Metabolic pathways - Lichenicola cladoniae (part 6 of 8)
KEGG pathway lck01100
Organism: Lichenicola cladoniae (Prokaryotes > Bacteria > Alphaproteobacteria > Lichenicola)
The steps and any description are KEGG's general ones. This genome's genes are matched to them by orthology.

[Further reactions]
  (2E)-Octadecenoyl-[acp] <=> Octadecanoyl-[acyl-carrier protein]. (2E)-Octadecenoyl-[acp] + NADH + H+ <=> Octadecanoyl-[acyl-carrier protein] + NAD+ (R07765, EC 1.3.1.9). Catalysed by enoyl-[acyl-carrier protein] reductase I: fabI; enoyl-[acyl-carrier protein] reductase II: HN018_06605.
  Retinol <=> Retinal. Retinol + NAD+ <=> Retinal + NADH + H+ (R02124, EC 1.1.1.1). Catalysed by S-(hydroxymethyl)glutathione dehydrogenase / alcohol dehydrogenase: HN018_17740; alcohol dehydrogenase, propanol-preferring: HN018_18250, HN018_25320, adhP (HN018_25405).
  CoA <=> Acyl-carrier protein. CoA + Apo-[acyl-carrier protein] <=> Adenosine 3',5'-bisphosphate + Acyl-carrier protein (R01625, EC 2.7.8.7). Catalysed by holo-[acyl-carrier protein] synthase: HN018_09860.
  Pantetheine 4'-phosphate <=> Dephospho-CoA. Dephospho-CoA + H2O <=> Pantetheine 4'-phosphate + AMP (R03036, EC 3.6.1.9). Catalysed by nucleoside triphosphate diphosphatase: mazG (HN018_10655).
  Acetoacetyl-CoA <=> Acetoacetate. Succinyl-CoA + Acetoacetate <=> Succinate + Acetoacetyl-CoA (R00410, EC 2.8.3.5). Catalysed by 3-oxoacid CoA-transferase subunit A: HN018_04340; 3-oxoacid CoA-transferase subunit B: HN018_04345.
  Acetoacetyl-CoA <=> (S)-3-Hydroxybutanoyl-CoA. (S)-3-Hydroxybutanoyl-CoA + NADP+ <=> Acetoacetyl-CoA + NADPH + H+ (R01976, EC 1.1.1.157). Catalysed by 3-hydroxybutyryl-CoA dehydrogenase: HN018_01310.
  Episterol <=> 5,7,24(28)-Ergostatrienol. Episterol + 2 Ferrocytochrome b5 + Oxygen + 2 H+ <=> 5,7,24(28)-Ergostatrienol + 2 Ferricytochrome b5 + 2 H2O (R07505). Catalysed by Delta7-sterol 5-desaturase: HN018_22190.
  3-Oxopropanoate <=> beta-Alanine. L-Alanine + 3-Oxopropanoate <=> Pyruvate + beta-Alanine (R00907, EC 2.6.1.18). Catalysed by beta-alanine--pyruvate transaminase: HN018_12490.
  Propanoyl-CoA <=> 2-Methylacetoacetyl-CoA. Propanoyl-CoA + Acetyl-CoA <=> CoA + 2-Methylacetoacetyl-CoA (R00927, EC 2.3.1.16). Catalysed by acetyl-CoA acyltransferase: HN018_09440, HN018_21710.
  Propanoyl-CoA <=> Enzyme N6-(S-propyldihydrolipoyl)lysine. Propanoyl-CoA + Enzyme N6-(dihydrolipoyl)lysine <=> CoA + Enzyme N6-(S-propyldihydrolipoyl)lysine (R10998, EC 2.3.1.168). Catalysed by 2-oxoisovalerate dehydrogenase E2 component (dihydrolipoyl transacylase): HN018_13270.
  2-Chloro-3-oxoadipate <=> 2,5-Dichloro-4-oxohex-2-enedioate. 2,5-Dichloro-4-oxohex-2-enedioate + 2 NADH + 2 H+ <=> 2-Chloro-3-oxoadipate + Hydrochloric acid + 2 NAD+ (R06848, EC 1.3.1.32). Catalysed by maleylacetate reductase: HN018_04185.
  2,5-Dichloro-4-oxohex-2-enedioate <=> 2,5-Dichloro-carboxymethylenebut-2-en-4-olide. 2,5-Dichloro-carboxymethylenebut-2-en-4-olide + H2O <=> 2,5-Dichloro-4-oxohex-2-enedioate (R06835, EC 3.1.1.45). Catalysed by carboxymethylenebutenolidase: HN018_15420, HN018_21075.
  L-Glutamate <=> L-Glutamine. L-Glutamine + H2O <=> L-Glutamate + Ammonia (R00256, EC 3.5.1.2, 6.3.5.5). Catalysed by carbamoyl-phosphate synthase large subunit: carB; carbamoyl-phosphate synthase small subunit: carA; phosphoribosylformylglycinamidine synthase subunit PurQ / glutaminase: purQ.
  L-Glutamate <=> D-Glutamate (R00260, EC 5.1.1.3). Catalysed by glutamate racemase: murI (HN018_12930).
  2-Oxoglutarate <=> L-Glutamate. 2 L-Glutamate + NADP+ <=> L-Glutamine + 2-Oxoglutarate + NADPH + H+ (R00114, EC 1.4.1.13). Catalysed by glutamate synthase (NADPH) large chain: gltB; glutamate synthase (NADPH) small chain: HN018_10070.
  L-Glutamate <=> (S)-1-Pyrroline-5-carboxylate. (S)-1-Pyrroline-5-carboxylate + NAD+ + 2 H2O <=> L-Glutamate + NADH + H+ (R00707, EC 1.2.1.88). Catalysed by RHH-type transcriptional regulator, proline utilization regulon repressor / proline dehydrogenase / delta 1-pyrroline-5-carboxylate dehydrogenase: putA.
  2-Oxoglutarate <=> L-Glutamate. L-Glutamate + NAD+ + H2O <=> 2-Oxoglutarate + Ammonia + NADH + H+ (R00243, EC 1.4.1.3). Catalysed by glutamate dehydrogenase (NAD(P)+): HN018_13325.
  Glyoxylate <=> Glycolate. Glycolate + NADP+ <=> Glyoxylate + NADPH + H+ (R00465, EC 1.1.1.79). Catalysed by glyoxylate/hydroxypyruvate reductase: HN018_02350, HN018_03460, HN018_03980, HN018_22640.
  (4R)-4-Hydroxy-2-oxoglutarate <=> L-erythro-4-Hydroxyglutamate. L-erythro-4-Hydroxyglutamate + 2-Oxoglutarate <=> (4R)-4-Hydroxy-2-oxoglutarate + L-Glutamate (R05052, EC 2.6.1.1). Catalysed by aspartate aminotransferase: HN018_12655, HN018_12660, HN018_27840.
  L-erythro-4-Hydroxyglutamate <=> L-1-Pyrroline-3-hydroxy-5-carboxylate. L-1-Pyrroline-3-hydroxy-5-carboxylate + NAD+ + 2 H2O <=> L-erythro-4-Hydroxyglutamate + NADH + H+ (R04444, EC 1.2.1.88). Catalysed by RHH-type transcriptional regulator, proline utilization regulon repressor / proline dehydrogenase / delta 1-pyrroline-5-carboxylate dehydrogenase: putA.
  L-erythro-4-Hydroxyglutamate <=> L-1-Pyrroline-3-hydroxy-5-carboxylate. L-1-Pyrroline-3-hydroxy-5-carboxylate + NADP+ + 2 H2O <=> L-erythro-4-Hydroxyglutamate + NADPH + H+ (R04445, EC 1.2.1.88). Catalysed by RHH-type transcriptional regulator, proline utilization regulon repressor / proline dehydrogenase / delta 1-pyrroline-5-carboxylate dehydrogenase: putA.
  L-erythro-4-Hydroxyglutamate <=> L-4-Hydroxyglutamate semialdehyde. L-erythro-4-Hydroxyglutamate + NADH + H+ <=> L-4-Hydroxyglutamate semialdehyde + NAD+ + H2O (R05051, EC 1.2.1.88). Catalysed by RHH-type transcriptional regulator, proline utilization regulon repressor / proline dehydrogenase / delta 1-pyrroline-5-carboxylate dehydrogenase: putA.
  Pyridoxine <=> Pyridoxine phosphate. ATP + Pyridoxine <=> ADP + Pyridoxine phosphate (R01909, EC 2.7.1.35). Catalysed by pyridoxine kinase: pdxY (HN018_07195).
  Glycine <=> L-Threonine. L-Threonine <=> Glycine + Acetaldehyde (R00751, EC 4.1.2.48). Catalysed by threonine aldolase: HN018_01570, HN018_13290.
  alpha-Aminopropiononitrile <=> Alanine. alpha-Aminopropiononitrile + 2 H2O <=> Alanine + Ammonia (R03542, EC 3.5.5.1). Catalysed by nitrilase: HN018_07245.
  gamma-Amino-gamma-cyanobutanoate <=> Glutamate. gamma-Amino-gamma-cyanobutanoate + 2 H2O <=> Glutamate + Ammonia (R01887, EC 3.5.5.1). Catalysed by nitrilase: HN018_07245.
  L-Aspartate <=> D-Aspartate (R00491, EC 5.1.1.13). Catalysed by aspartate racemase: HN018_03455.
  Pyruvate <=> (S)-Lactate. (S)-Lactate + 2 Ferricytochrome c <=> Pyruvate + 2 Ferrocytochrome c + 2 H+ (R00196, EC 1.1.2.3). Catalysed by L-lactate dehydrogenase (cytochrome): HN018_04545.
  Acetate <=> Acetyl adenylate. ATP + Acetate <=> Diphosphate + Acetyl adenylate (R00316, EC 6.2.1.1). Catalysed by acetyl-CoA synthetase: acs.
  Acetyl adenylate <=> Acetyl-CoA. Acetyl adenylate + CoA <=> AMP + Acetyl-CoA (R00236, EC 6.2.1.1). Catalysed by acetyl-CoA synthetase: acs.
  Acetaldehyde <=> Acetate. Acetaldehyde + NADP+ + H2O <=> Acetate + NADPH + H+ (R00711, EC 1.2.1.-). Catalysed by aldehyde dehydrogenase: HN018_20355.
  alpha-D-Ribose 1,2-cyclic phosphate 5-phosphate <=> D-Ribose 1,5-bisphosphate. alpha-D-Ribose 1,2-cyclic phosphate 5-phosphate + H2O <=> D-Ribose 1,5-bisphosphate (R10205, EC 3.1.4.55). Catalysed by phosphoribosyl 1,2-cyclic phosphate phosphodiesterase: HN018_10685.
  (S)-Lactate <=> (R)-Lactate (R01450, EC 5.1.2.1). Catalysed by lactate racemase: larA (HN018_13435).
  Pyruvate <=> (R)-Lactate. (R)-Lactate + 2 Ferricytochrome c <=> Pyruvate + 2 Ferrocytochrome c + 2 H+ (R00197, EC 1.1.2.4). Catalysed by D-lactate dehydrogenase (cytochrome): HN018_15165.
  Pyruvate <=> Acetyl-CoA. Pyruvate + CoA + NAD+ <=> Acetyl-CoA + CO2 + NADH + H+ (R00209, EC 1.2.1.104). Catalysed by pyruvate dehydrogenase E1 component subunit alpha: pdhA (HN018_09755); pyruvate dehydrogenase E1 component subunit beta: HN018_09760; dihydrolipoyl dehydrogenase: HN018_02670, lpdA; pyruvate dehydrogenase E2 component (dihydrolipoyllysine-residue acetyltransferase): HN018_09765.
  Pyruvate <=> L-Cysteine. L-Cysteine + H2O <=> Hydrogen sulfide + Pyruvate + Ammonia (R00782, EC 4.4.1.13). Catalysed by cysteine-S-conjugate beta-lyase: metC; cysteine-S-conjugate beta-lyase: HN018_01090.
  L-Cystine <=> Thiocysteine. L-Cystine + H2O <=> Pyruvate + Ammonia + Thiocysteine (R02408, EC 4.4.1.13). Catalysed by cysteine-S-conjugate beta-lyase: metC; cysteine-S-conjugate beta-lyase: HN018_01090.
  L-Cysteate <=> 3-Sulfopyruvate. L-Cysteate + 2-Oxoglutarate <=> 3-Sulfopyruvate + L-Glutamate (R02433, EC 2.6.1.1). Catalysed by aspartate aminotransferase: HN018_12655, HN018_12660, HN018_27840.
  D-Alanine <=> D-Alanyl-D-alanine. ATP + 2 D-Alanine <=> ADP + Orthophosphate + D-Alanyl-D-alanine (R01150, EC 6.3.2.4). Catalysed by D-alanine-D-alanine ligase: HN018_14080.
  Pyruvate <=> Mercaptopyruvate. Mercaptopyruvate + Thioredoxin <=> Hydrogen sulfide + Pyruvate + Thioredoxin disulfide (R03105, EC 2.8.1.2). Catalysed by thiosulfate/3-mercaptopyruvate sulfurtransferase: HN018_01075, HN018_04755.
  L-Cysteine <=> D-Cysteine (R00903, EC 5.1.1.10). Catalysed by amino-acid racemase: HN018_11360.
  Pyruvate <=> Acetate. Pyruvate + Ubiquinone + H2O <=> Acetate + Ubiquinol + CO2 (R03145, EC 1.2.5.1). Catalysed by pyruvate dehydrogenase (quinone): poxB (HN018_17435), HN018_18860, poxB (HN018_24645), HN018_28035.
  3-Sulfinylpyruvate <=> 3-Sulfino-L-alanine. 3-Sulfino-L-alanine + 2-Oxoglutarate <=> 3-Sulfinylpyruvate + L-Glutamate (R02619, EC 2.6.1.1). Catalysed by aspartate aminotransferase: HN018_12655, HN018_12660, HN018_27840.
  L-Cysteine + [Enzyme]-cysteine <=> [Enzyme]-S-sulfanylcysteine. [Enzyme]-cysteine + L-Cysteine <=> [Enzyme]-S-sulfanylcysteine + L-Alanine (R07460, EC 2.8.1.7). Catalysed by cysteine desulfurase: HN018_16240, HN018_16245.
  Mercaptopyruvate <=> L-Cysteine. L-Cysteine + 2-Oxoglutarate <=> Mercaptopyruvate + Glutamate (R00896, EC 2.6.1.1). Catalysed by aspartate aminotransferase: HN018_12655, HN018_12660, HN018_27840.
  Phosphoenolpyruvate <=> Pyruvate. Nucleoside triphosphate + Pyruvate <=> NDP + Phosphoenolpyruvate (R02320, EC 2.7.1.40). Catalysed by pyruvate kinase: pyk.
  Oxaloacetate <=> L-Aspartate. L-Aspartate + H2O + Oxygen <=> Oxaloacetate + Ammonia + Hydrogen peroxide (R00357, EC 1.4.3.16). Catalysed by L-aspartate oxidase: HN018_07905.
  Glyoxylate <=> Glycolate. Glycolate + NAD+ <=> Glyoxylate + NADH + H+ (R00717, EC 1.1.1.26). Catalysed by glyoxylate reductase: HN018_13465.
  2-Oxoglutarate <=> Succinyl-CoA. 2-Oxoglutarate + CoA + NAD+ <=> Succinyl-CoA + CO2 + NADH + H+ (R08549, EC 1.2.1.105). Catalysed by 2-oxoglutarate dehydrogenase E1 component: HN018_02660; dihydrolipoyl dehydrogenase: HN018_02670, lpdA; 2-oxoglutarate dehydrogenase E2 component (dihydrolipoamide succinyltransferase): odhB.
  D-Glutamate <=> D-Glutamine. D-Glutamine + H2O <=> D-Glutamate + Ammonia (R01579, EC 3.5.1.2). Catalysed by phosphoribosylformylglycinamidine synthase subunit PurQ / glutaminase: purQ.
  L-Glutamine <=> D-Glutamine (R00579, EC 5.1.1.10). Catalysed by amino-acid racemase: HN018_11360.
  5'-Methylthioadenosine <=> 5'-S-Methyl-5'-thioinosine. 5'-Methylthioadenosine + H2O <=> 5'-S-Methyl-5'-thioinosine + Ammonia (R09660, EC 3.5.4.31). Catalysed by 5-methylthioadenosine/S-adenosylhomocysteine deaminase: HN018_03550, HN018_14140.
  Succinate semialdehyde <=> 2,4-Dihydroxyhept-2-enedioate. Succinate semialdehyde + Pyruvate <=> 2,4-Dihydroxyhept-2-enedioate (R01647, EC 4.1.2.52). Catalysed by 4-hydroxy-2-oxoheptanedioate aldolase: hpaI (HN018_19185).
  4-Hydroxybutanoic acid <=> Succinate semialdehyde. 4-Hydroxybutanoic acid + NAD+ <=> Succinate semialdehyde + NADH + H+ (R01644, EC 1.1.1.61). Catalysed by 4-hydroxybutyrate dehydrogenase: HN018_18095.
  2-Hydroxy-6-oxoocta-2,4,7-trienoate <=> 3-Vinylcatechol. 3-Vinylcatechol + Oxygen <=> 2-Hydroxy-6-oxoocta-2,4,7-trienoate (R05404, EC 1.13.11.2). Catalysed by catechol 2,3-dioxygenase: HN018_24405.
  2-Methylpropanoyl-CoA <=> 2-Methylprop-2-enoyl-CoA. 2-Methylpropanoyl-CoA + Acceptor <=> 2-Methylprop-2-enoyl-CoA + Reduced acceptor (R02661, EC 1.3.8.7). Catalysed by acyl-CoA dehydrogenase: HN018_00640.
  2-Methylprop-2-enoyl-CoA <=> (S)-3-Hydroxyisobutyryl-CoA. 2-Methylprop-2-enoyl-CoA + H2O <=> (S)-3-Hydroxyisobutyryl-CoA (R04224, EC 4.2.1.17). Catalysed by enoyl-CoA hydratase: HN018_09425.
  (S)-3-Hydroxyisobutyrate <=> (S)-Methylmalonate semialdehyde. (S)-3-Hydroxyisobutyrate + NAD+ <=> (S)-Methylmalonate semialdehyde + NADH + H+ (R05066, EC 1.1.1.31). Catalysed by 3-hydroxyisobutyrate dehydrogenase: HN018_24425.
  (S)-Methylmalonate semialdehyde <=> Propanoyl-CoA. (S)-Methylmalonate semialdehyde + CoA + NAD+ <=> Propanoyl-CoA + CO2 + NADH + H+ (R00935, EC 1.2.1.27). Catalysed by malonate-semialdehyde dehydrogenase (acetylating) / methylmalonate-semialdehyde dehydrogenase: HN018_20465.
  (S)-Methylmalonate semialdehyde <=> L-3-Aminoisobutanoate. L-Alanine + (S)-Methylmalonate semialdehyde <=> Pyruvate + L-3-Aminoisobutanoate (R04187, EC 2.6.1.18). Catalysed by beta-alanine--pyruvate transaminase: HN018_12490.
  2-Methylpropanoyl-CoA <=> [Dihydrolipoyllysine-residue (2-methylpropanoyl)transferase] S-(2-methylpropanoyl)dihydrolipoyllysine. 2-Methylpropanoyl-CoA + Enzyme N6-(dihydrolipoyl)lysine <=> CoA + [Dihydrolipoyllysine-residue (2-methylpropanoyl)transferase] S-(2-methylpropanoyl)dihydrolipoyllysine (R02662, EC 2.3.1.168). Catalysed by 2-oxoisovalerate dehydrogenase E2 component (dihydrolipoyl transacylase): HN018_13270.
  D-Phenylalanine <=> Phenylpyruvate. D-Phenylalanine + H2O + Quinone <=> Phenylpyruvate + Ammonia + Hydroquinone (R01374, EC 1.4.5.1). Catalysed by D-amino-acid dehydrogenase: HN018_02065.
  2-Phenylacetamide <=> Phenylacetic acid. 2-Phenylacetamide + H2O <=> Phenylacetic acid + Ammonia (R02540, EC 3.5.1.4). Catalysed by amidase: HN018_05645, HN018_15175.
  Benzene-1,2,4-triol <=> 2-Maleylacetate. Benzene-1,2,4-triol + Oxygen <=> 2-Maleylacetate (R03891, EC 1.13.11.37). Catalysed by hydroxyquinol 1,2-dioxygenase: HN018_04180.
  Benzene-1,2,4-triol <=> 3-Hydroxy-cis,cis-muconate. Benzene-1,2,4-triol + Oxygen <=> 3-Hydroxy-cis,cis-muconate (R04061, EC 1.13.11.37). Catalysed by hydroxyquinol 1,2-dioxygenase: HN018_04180.
  3-Fumarylpyruvate <=> Fumarate + Pyruvate. 3-Fumarylpyruvate + H2O <=> Fumarate + Pyruvate (R01085, EC 3.7.1.20). Catalysed by fumarylpyruvate hydrolase: HN018_18540.
  L-Phenylalanine <=> 2-Phenylacetamide. L-Phenylalanine + Oxygen <=> 2-Phenylacetamide + CO2 (R00698, EC 1.11.1.21). Catalysed by catalase-peroxidase: katG (HN018_19695).
  L-Phenylalanine <=> Phenethylamine. L-Phenylalanine <=> Phenethylamine + CO2 (R00699, EC 4.1.1.28). Catalysed by aromatic-L-amino-acid/L-tryptophan decarboxylase: HN018_12605.
  Mandelonitrile <=> Prunasin. Prunasin + H2O <=> Mandelonitrile + D-Glucose (R02558, EC 3.2.1.21). Catalysed by beta-glucosidase: HN018_00580, HN018_17460.
  Prunasin <=> Amygdalin. Prunasin + D-Glucose <=> Amygdalin + H2O (R02985, EC 3.2.1.21). Catalysed by beta-glucosidase: HN018_00580, HN018_17460.
  Quercetin <=> Isoquercitrin. Isoquercitrin + H2O <=> Quercetin + beta-D-Glucose (R13065, EC 3.2.1.21). Catalysed by beta-glucosidase: HN018_00580, HN018_17460.
  4-Coumaryl alcohol <=> p-Hydroxyphenyl lignin (R04007, EC 1.11.1.21). Catalysed by catalase-peroxidase: katG.
  Coniferyl alcohol <=> Guaiacyl lignin (R02596, EC 1.11.1.21). Catalysed by catalase-peroxidase: katG.
  Sinapyl alcohol <=> Syringyl lignin (R03919, EC 1.11.1.21). Catalysed by catalase-peroxidase: katG.
  Itaconate <=> Itaconyl-CoA. ATP + Itaconate + CoA <=> ADP + Orthophosphate + Itaconyl-CoA (R02404, EC 6.2.1.5). Catalysed by succinyl-CoA synthetase alpha subunit: sucD; succinyl-CoA synthetase beta subunit: sucC.
  2-Deoxy-5-keto-D-gluconic acid 6-phosphate <=> 2-Deoxy-5-keto-D-gluconic acid. 2-Deoxy-5-keto-D-gluconic acid + ATP <=> 2-Deoxy-5-keto-D-gluconic acid 6-phosphate + ADP (R05661, EC 2.7.1.92). Catalysed by 5-dehydro-2-deoxygluconokinase: iolC (HN018_20480).
  D-Ribulose 5-phosphate <=> D-Ribulose. ATP + D-Ribulose <=> ADP + D-Ribulose 5-phosphate (R01526, EC 2.7.1.47). Catalysed by D-ribulokinase: HN018_15845.
  D-Ribulose <=> Ribitol. Ribitol + NAD+ <=> D-Ribulose + NADH + H+ (R01895, EC 1.1.1.56). Catalysed by ribitol 2-dehydrogenase: HN018_26235, HN018_27800.
  GTP <=> GMP. GTP + H2O <=> GMP + Diphosphate (R00426, EC 3.6.1.9). Catalysed by nucleoside triphosphate diphosphatase: mazG.
  GTP <=> Guanosine 3'-diphosphate 5'-triphosphate. ATP + GTP <=> AMP + Guanosine 3'-diphosphate 5'-triphosphate (R00429, EC 2.7.6.5). Catalysed by GTP diphosphokinase / guanosine-3',5'-bis(diphosphate) 3'-diphosphatase: HN018_09855.
  Guanosine 3'-diphosphate 5'-triphosphate <=> Guanosine 3',5'-bis(diphosphate). Guanosine 3'-diphosphate 5'-triphosphate + H2O <=> Guanosine 3',5'-bis(diphosphate) + Orthophosphate (R03409, EC 3.6.1.11, 3.6.1.40). Catalysed by exopolyphosphatase / guanosine-5'-triphosphate,3'-diphosphate pyrophosphatase: HN018_09520, HN018_14320.
  Guanosine 3',5'-bis(diphosphate) <=> GDP. Guanosine 3',5'-bis(diphosphate) + H2O <=> GDP + Diphosphate (R00336, EC 3.1.7.2). Catalysed by GTP diphosphokinase / guanosine-3',5'-bis(diphosphate) 3'-diphosphatase: HN018_09855.
  GDP <=> GTP. GTP + Pyruvate <=> GDP + Phosphoenolpyruvate (R00430, EC 2.7.1.40). Catalysed by pyruvate kinase: pyk.
  Guanine <=> GMP. GMP + Diphosphate <=> Guanine + 5-Phospho-alpha-D-ribose 1-diphosphate (R01229, EC 2.4.2.22). Catalysed by xanthine phosphoribosyltransferase: gpt (HN018_12825).
  Xanthine <=> Xanthosine 5'-phosphate. Xanthosine 5'-phosphate + Diphosphate <=> Xanthine + 5-Phospho-alpha-D-ribose 1-diphosphate (R02142, EC 2.4.2.22). Catalysed by xanthine phosphoribosyltransferase: gpt.
  dGTP <=> dGMP. dGTP + H2O <=> dGMP + Diphosphate (R01855, EC 3.6.1.-). Catalysed by XTP/dITP diphosphohydrolase: rdgB (HN018_08100).
  dGTP <=> Deoxyguanosine. dGTP + H2O <=> Deoxyguanosine + Triphosphate (R01856, EC 3.1.5.1). Catalysed by dGTPase: HN018_10955.
  Tetrahydrofolate <=> 10-Formyltetrahydrofolate. 10-Formyltetrahydrofolate + H2O <=> Formate + Tetrahydrofolate (R00944, EC 3.5.1.10). Catalysed by formyltetrahydrofolate deformylase: purU (HN018_18525).
  Folinic acid <=> 5,10-Methenyltetrahydrofolate. ATP + Folinic acid + H+ <=> ADP + Orthophosphate + 5,10-Methenyltetrahydrofolate (R02301, EC 6.3.3.2). Catalysed by 5-formyltetrahydrofolate cyclo-ligase: HN018_08410.
  Tetrahydrofolate <=> 10-Formyltetrahydrofolate. L-Methionyl-tRNA + 10-Formyltetrahydrofolate <=> Tetrahydrofolate + N-Formylmethionyl-tRNA (R03940, EC 2.1.2.9). Catalysed by methionyl-tRNA formyltransferase: HN018_10010.
  Tetrahydrofolate <=> 5,10-Methenyltetrahydrofolate. 5'-Phosphoribosylglycinamide + 5,10-Methenyltetrahydrofolate + H2O <=> 5'-Phosphoribosyl-N-formylglycinamide + Tetrahydrofolate (R04326, EC 2.1.2.2). Catalysed by phosphoribosylglycinamide formyltransferase 1: HN018_14370.
  Thiosulfate <=> Sulfite. Thiosulfate + Cyanide ion <=> Sulfite + Thiocyanate (R01931, EC 2.8.1.1). Catalysed by thiosulfate/3-mercaptopyruvate sulfurtransferase: HN018_01075, HN018_04755.
  AMP <=> Adenine. AMP + H2O <=> Adenine + D-Ribose 5-phosphate (R00182, EC 3.2.2.4). Catalysed by AMP nucleosidase: HN018_08435.
  Adenosine <=> Adenine. Adenosine + Orthophosphate <=> Adenine + alpha-D-Ribose 1-phosphate (R01561, EC 2.4.2.1). Catalysed by purine-nucleoside/S-methyl-5'-thioadenosine phosphorylase / adenosine deaminase: pgeF.
  AMP <=> Adenine. AMP + Diphosphate <=> Adenine + 5-Phospho-alpha-D-ribose 1-diphosphate (R00190, EC 2.4.2.7). Catalysed by adenine phosphoribosyltransferase: HN018_14845.
  ATP <=> AMP. ATP + H2O <=> AMP + Diphosphate (R00087, EC 3.6.1.9). Catalysed by nucleoside triphosphate diphosphatase: mazG.
  dATP <=> dADP. dATP + Pyruvate <=> dADP + Phosphoenolpyruvate (R01138, EC 2.7.1.40). Catalysed by pyruvate kinase: pyk.
  dADP <=> dAMP. ATP + dAMP <=> ADP + dADP (R01547, EC 2.7.4.3). Catalysed by adenylate kinase: HN018_05310, HN018_21055, HN018_25310.
  Deoxyadenosine <=> Deoxyinosine. Deoxyadenosine + H2O <=> Deoxyinosine + Ammonia (R02556, EC 3.5.4.4). Catalysed by adenosine deaminase: HN018_15000.
  Sulfite <=> Sulfate. Sulfite + Oxygen + H2O <=> Sulfate + Hydrogen peroxide (R00533, EC 1.8.3.1). Catalysed by sulfite oxidase: HN018_20770.
  Methanesulfonic acid <=> Sulfite. Methanesulfonic acid + Reduced FMN + Oxygen <=> FMN + Sulfite + H2O + Formaldehyde (R10206, EC 1.14.14.34, 1.14.14.5). Catalysed by alkanesulfonate monooxygenase: ssuD (HN018_21095).
  L-Methionine <=> Methanethiol. L-Methionine + H2O <=> Methanethiol + Ammonia + 2-Oxobutanoate (R00654, EC 4.4.1.11). Catalysed by methionine-gamma-lyase: HN018_07955.
  L-Methionine <=> L-Methionine S-oxide. L-Methionine + Thioredoxin disulfide + H2O <=> L-Methionine S-oxide + Thioredoxin (R02025, EC 1.8.4.14). Catalysed by L-methionine (R)-S-oxide reductase: HN018_18730.
  Cob(I)yrinate a,c diamide <=> Adenosyl cobyrinate a,c diamide. Cob(I)yrinate a,c diamide + ATP <=> Adenosyl cobyrinate a,c diamide + Triphosphate (R05220, EC 2.5.1.17). Catalysed by cob(I)alamin adenosyltransferase: HN018_13845; cob(I)alamin adenosyltransferase: cobO.
  1-(5'-Phosphoribosyl)-5-amino-4-imidazolecarboxamide <=> 5-Amino-4-imidazolecarboxyamide. 1-(5'-Phosphoribosyl)-5-amino-4-imidazolecarboxamide + Diphosphate <=> 5-Amino-4-imidazolecarboxyamide + 5-Phospho-alpha-D-ribose 1-diphosphate (R04378, EC 2.4.2.7). Catalysed by adenine phosphoribosyltransferase: HN018_14845.
  Hypoxanthine <=> Adenine. Adenine + H2O <=> Hypoxanthine + Ammonia (R01244, EC 3.5.4.2). Catalysed by adenine deaminase: HN018_06445.
  Dimethylallyl diphosphate <=> tRNA containing 6-isopentenyladenosine. Dimethylallyl diphosphate + tRNA adenine <=> Diphosphate + tRNA containing 6-isopentenyladenosine (R01122, EC 2.5.1.75). Catalysed by tRNA dimethylallyltransferase: miaA (HN018_18495).
  3-Methyl-2-oxobutanoic acid <=> [Dihydrolipoyllysine-residue (2-methylpropanoyl)transferase] S-(2-methylpropanoyl)dihydrolipoyllysine. 3-Methyl-2-oxobutanoic acid + Enzyme N6-(lipoyl)lysine <=> [Dihydrolipoyllysine-residue (2-methylpropanoyl)transferase] S-(2-methylpropanoyl)dihydrolipoyllysine + CO2 (R01701, EC 1.2.4.4). Catalysed by 2-oxoisovalerate dehydrogenase E1 component subunit alpha: HN018_13280; 2-oxoisovalerate dehydrogenase E1 component subunit beta: HN018_13275.
  2-Oxobutanoate <=> 2-(alpha-Hydroxypropyl)thiamine diphosphate. 2-Oxobutanoate + Thiamin diphosphate <=> 2-(alpha-Hydroxypropyl)thiamine diphosphate + CO2 (R10996, EC 1.2.4.4). Catalysed by 2-oxoisovalerate dehydrogenase E1 component subunit alpha: HN018_13280; 2-oxoisovalerate dehydrogenase E1 component subunit beta: HN018_13275.
  2-(alpha-Hydroxypropyl)thiamine diphosphate <=> Enzyme N6-(S-propyldihydrolipoyl)lysine. 2-(alpha-Hydroxypropyl)thiamine diphosphate + Enzyme N6-(lipoyl)lysine <=> Enzyme N6-(S-propyldihydrolipoyl)lysine + Thiamin diphosphate (R10997, EC 1.2.4.4). Catalysed by 2-oxoisovalerate dehydrogenase E1 component subunit alpha: HN018_13280; 2-oxoisovalerate dehydrogenase E1 component subunit beta: HN018_13275.
  (S)-3-Methyl-2-oxopentanoic acid <=> [Dihydrolipoyllysine-residue (2-methylpropanoyl)transferase] S-(2-methylbutanoyl)dihydrolipoyllysine. (S)-3-Methyl-2-oxopentanoic acid + Enzyme N6-(lipoyl)lysine <=> [Dihydrolipoyllysine-residue (2-methylpropanoyl)transferase] S-(2-methylbutanoyl)dihydrolipoyllysine + CO2 (R04225, EC 1.2.4.4). Catalysed by 2-oxoisovalerate dehydrogenase E1 component subunit alpha: HN018_13280; 2-oxoisovalerate dehydrogenase E1 component subunit beta: HN018_13275.
  (S)-2-Methylbutanoyl-CoA <=> [Dihydrolipoyllysine-residue (2-methylpropanoyl)transferase] S-(2-methylbutanoyl)dihydrolipoyllysine. (S)-2-Methylbutanoyl-CoA + Enzyme N6-(dihydrolipoyl)lysine <=> CoA + [Dihydrolipoyllysine-residue (2-methylpropanoyl)transferase] S-(2-methylbutanoyl)dihydrolipoyllysine (R03174, EC 2.3.1.168). Catalysed by 2-oxoisovalerate dehydrogenase E2 component (dihydrolipoyl transacylase): HN018_13270.
  alpha-D-Glucose <=> D-Fructose (R00878, EC 5.3.1.5). Catalysed by xylose isomerase: xylA (HN018_14560).
  D-Fructose <=> D-Fructose 6-phosphate. ATP + D-Fructose <=> ADP + D-Fructose 6-phosphate (R00760, EC 2.7.1.4). Catalysed by fructokinase: HN018_17585.
  D-Fructose 1-phosphate <=> Glycerone phosphate. D-Fructose 1-phosphate <=> Glycerone phosphate + D-Glyceraldehyde (R02568, EC 4.1.2.13). Catalysed by fructose-bisphosphate aldolase, class I: HN018_15430, HN018_25625.
  D-Fructose 1-phosphate <=> D-Fructose 1,6-bisphosphate. ATP + D-Fructose 1-phosphate <=> ADP + D-Fructose 1,6-bisphosphate (R13203, EC 2.7.1.56). Catalysed by 1-phosphofructokinase: pfkB (HN018_03100).
  D-Mannose <=> D-Mannose 6-phosphate. Protein N(pi)-phospho-L-histidine + D-Mannose <=> Protein histidine + D-Mannose 6-phosphate (R02630, EC 2.7.1.191). Catalysed by mannose PTS system EIIA component: HN018_21235.
  alpha-D-Glucose <=> beta-D-Glucose (R01602, EC 5.1.3.3). Catalysed by aldose 1-epimerase: HN018_06320, HN018_07620, HN018_16990.
  beta-D-Glucose <=> beta-D-Glucose 6-phosphate. ATP + beta-D-Glucose <=> ADP + beta-D-Glucose 6-phosphate (R01600, EC 2.7.1.2). Catalysed by glucokinase: HN018_25635.
  alpha-D-Glucose <=> Dextrin. Dextrin + H2O <=> D-Glucose + Dextrin (R01791, EC 3.2.1.3). Catalysed by glucoamylase: HN018_02630.
  CTP <=> CMP. CTP + H2O <=> CMP + Diphosphate (R00515, EC 3.6.1.9, 3.6.1.-). Catalysed by nucleoside triphosphate diphosphatase: mazG; nucleoside triphosphate pyrophosphatase: maf (HN018_10340), HN018_21375.
  Cytidine <=> Uridine. Cytidine + H2O <=> Uridine + Ammonia (R01878, EC 3.5.4.5). Catalysed by cytidine deaminase: HN018_14240.
  CDP <=> CMP. ATP + CMP <=> ADP + CDP (R00512, EC 2.7.4.25). Catalysed by CMP/dCMP kinase: HN018_04885.
  dCTP <=> dUTP. dCTP + H2O <=> dUTP + Ammonia (R02325, EC 3.5.4.13). Catalysed by dCTP deaminase: HN018_10365.
  dUDP <=> dUMP. ATP + dUMP <=> ADP + dUDP (R02098, EC 2.7.4.9). Catalysed by dTMP kinase: tmk.
  L-Lysine <=> (3S)-3,6-Diaminohexanoate (R00461, EC 5.4.3.2). Catalysed by lysine 2,3-aminomutase: HN018_08365.
  L-Serine <=> D-Serine (R00589, EC 5.1.1.10). Catalysed by amino-acid racemase: HN018_11360.
  L-Serine <=> 5,10-Methylenetetrahydromethanopterin. L-Serine + 5,6,7,8-Tetrahydromethanopterin <=> 5,10-Methylenetetrahydromethanopterin + Glycine + H2O (R09099, EC 2.1.2.1). Catalysed by glycine hydroxymethyltransferase: HN018_20230.
  D-Glycerate <=> 2-Hydroxy-3-oxopropanoate. D-Glycerate + NAD+ <=> 2-Hydroxy-3-oxopropanoate + NADH + H+ (R01745, EC 1.1.1.60). Catalysed by 2-hydroxy-3-oxopropionate reductase: HN018_13470.
  D-Glycerate <=> 2-Hydroxy-3-oxopropanoate. D-Glycerate + NADP+ <=> 2-Hydroxy-3-oxopropanoate + NADPH + H+ (R01747, EC 1.1.1.60). Catalysed by 2-hydroxy-3-oxopropionate reductase: HN018_13470.
  Chitobiose <=> N-Acetyl-D-glucosamine. Chitobiose + H2O <=> 2 N-Acetyl-D-glucosamine (R00022, EC 3.2.1.52). Catalysed by beta-N-acetylhexosaminidase: nagZ (HN018_10160).
  Uroporphyrinogen I <=> Coproporphyrinogen I. Uroporphyrinogen I <=> Coproporphyrinogen I + 4 CO2 (R04972, EC 4.1.1.37). Catalysed by uroporphyrinogen decarboxylase: HN018_21370.
  Heme <=> Heme O. Heme + H2O + trans,trans-Farnesyl diphosphate <=> Heme O + Diphosphate (R07411, EC 2.5.1.141). Catalysed by heme o synthase: HN018_06360.
  Heme O <=> Heme A. Heme O + H2O + 2 Acceptor <=> Heme A + 2 Reduced acceptor (R07412, EC 1.17.99.9). Catalysed by heme a synthase: HN018_14860.
  Hydroxyproline <=> L-1-Pyrroline-3-hydroxy-5-carboxylate. Hydroxyproline + NAD+ <=> L-1-Pyrroline-3-hydroxy-5-carboxylate + NADH + H+ (R03291, EC 1.5.1.2). Catalysed by pyrroline-5-carboxylate reductase: HN018_16585.
  Hydroxyproline <=> L-1-Pyrroline-3-hydroxy-5-carboxylate. Hydroxyproline + NADP+ <=> L-1-Pyrroline-3-hydroxy-5-carboxylate + NADPH + H+ (R03293, EC 1.5.1.2). Catalysed by pyrroline-5-carboxylate reductase: HN018_16585.
  alpha-D-Ribose 1-phosphate <=> D-Ribose 5-phosphate (R01057, EC 5.4.2.2). Catalysed by phosphoglucomutase: HN018_25580.
  UMP <=> UTP. UTP + H2O <=> UMP + Diphosphate (R00662, EC 3.6.1.9, 3.6.1.-). Catalysed by nucleoside triphosphate diphosphatase: mazG; nucleoside triphosphate pyrophosphatase: maf, HN018_21375.
  UMP <=> Uracil. UMP + Diphosphate <=> Uracil + 5-Phospho-alpha-D-ribose 1-diphosphate (R00966, EC 2.4.2.9). Catalysed by uracil phosphoribosyltransferase: upp (HN018_05620).
  Riboflavin <=> FMN. FMN + H2O <=> Riboflavin + Orthophosphate (R00548, EC 3.1.3.2). Catalysed by acid phosphatase (class A): HN018_12625.
  Thiamin diphosphate <=> Thiamin triphosphate. Thiamin diphosphate + ADP <=> Thiamin triphosphate + AMP (R11319, EC 2.7.4.3). Catalysed by adenylate kinase: HN018_05310, HN018_21055, HN018_25310.
  1-Phosphatidyl-D-myo-inositol <=> Inositol 1-phosphate. 1-Phosphatidyl-D-myo-inositol + H2O <=> Inositol 1-phosphate + 1,2-Diacyl-sn-glycerol (R03332, EC 3.1.4.3). Catalysed by phospholipase C: HN018_07555, HN018_15680.
  Inositol 1-phosphate <=> myo-Inositol. Inositol 1-phosphate + H2O <=> myo-Inositol + Orthophosphate (R01185, EC 3.1.3.25). Catalysed by myo-inositol-1(or 4)-monophosphatase: HN018_08355, HN018_16290.
  myo-Inositol <=> 2,4,6/3,5-Pentahydroxycyclohexanone. myo-Inositol + NAD+ <=> 2,4,6/3,5-Pentahydroxycyclohexanone + NADH + H+ (R01183, EC 1.1.1.18). Catalysed by myo-inositol 2-dehydrogenase / D-chiro-inositol 1-dehydrogenase: iolG (HN018_20010).
  2,4,6/3,5-Pentahydroxycyclohexanone <=> 3D-3,5/4-Trihydroxycyclohexane-1,2-dione. 2,4,6/3,5-Pentahydroxycyclohexanone <=> 3D-3,5/4-Trihydroxycyclohexane-1,2-dione + H2O (R02782, EC 4.2.1.44). Catalysed by inosose dehydratase: iolE (HN018_19960).
  3D-3,5/4-Trihydroxycyclohexane-1,2-dione <=> 5-Deoxy-D-glucuronate. 3D-3,5/4-Trihydroxycyclohexane-1,2-dione + H2O <=> 5-Deoxy-D-glucuronate (R08603, EC 3.7.1.22). Catalysed by 3D-(3,5/4)-trihydroxycyclohexane-1,2-dione acylhydrolase (decyclizing): iolD (HN018_20475).
  5-Deoxy-D-glucuronate <=> 2-Deoxy-5-keto-D-gluconic acid (R08503, EC 5.3.1.30). Catalysed by 5-deoxy-glucuronate isomerase: iolB (HN018_20470).
  Menaquinone <=> Menaquinol. Menaquinone + H+ + NADH <=> Menaquinol + NAD+ (R02964, EC 1.6.5.2). Catalysed by NAD(P)H dehydrogenase (quinone): HN018_24585; NAD(P)H dehydrogenase (quinone): wrbA (HN018_07890), wrbA (HN018_15280); NAD(P)H dehydrogenase (quinone): HN018_26565.
